One subsystem of SRR9274899.asm1 (Gibbons-Lab/2021_microbiome_course_data), a genome-scale metabolic model of an organism or community that the file does not name: 5 reactions and 3 genes.
The model file names no subsystems; reactions are grouped by the subsystem or pathway that their identifiers have in BiGG, VMH, KEGG or MetaCyc, so a group may be only a fragment of its pathway.

reaction | equation | compartment | EC | gene rule | PMID
Benzoate CoA ligase | ATP + Benzoate + CoA + 4 H+ -> AMP + Benzoyl-CoA + Diphosphate | cytosol | 6.2.1.25 | k141_32_85 | -
Benzoylsuccinyl-CoA thiolase | CoA + 4 H+ + O-Succinylbenzoyl-CoA <-> Benzoyl-CoA + Succinyl-CoA | cytosol | - | - | -
Succinyl:4-hydroxybenzoate CoA transferase | 4-Hydroxybenzoate + Succinyl-CoA <-> 4 hydroxybenoyl CoA + Succinate | cytosol | - | - | -
4-hydroxybenzoate--coenzyme A ligase | 4-Hydroxybenzoate + ATP + CoA -> 4 hydroxybenoyl CoA + AMP + Diphosphate | cytosol | 6.2.1.27 | k141_32_85 | -
2-[hydroxy(phenyl)methyl]-succinyl-CoA dehydrogenase | (Hydroxymethylphenyl)succinyl-CoA + NAD+ <-> H+ + NADH + O-Succinylbenzoyl-CoA | cytosol | - | k141_15_172 and k141_52_49 | -

Genes: k141_32_85, k141_15_172, k141_52_49

Subsystem: Aromatic Compound degradation